Brevundimonas-naejangsanensis (paromita98/RECONSTRUCTION-OF-GENOME-SCALE-METABOLIC-MODEL): mitochondrial NADPH production (yeast)
Organism: Brevundimonas naejangsanensis
33 reactions and 9 genes.

1. ATP:NAD+ 2'-phosphotransferase, EC 2.7.1.23
   ATP + NAD → H+ + ADP + NADP  (cytosol)
   Genes: NZ_CP032707_1_2176861_2176166
   KEGG R00104; MetaNetX MNXR101882

2. ATP:NADH 2'-phosphotransferase, EC 2.7.1.86, 2.7.1.96
   ATP + NADH → H+ + ADP + NADPH  (cytosol)
   KEGG R00105; MetaNetX MNXR106390

3. 2,5-dioxopentanoate:NADP+ 5-oxidoreductase, EC 1.2.1.26
   H2O + NADP + 2,5-Dioxopentanoate ⇌ 2 H+ + NADPH + 2-Oxoglutarate  (cytosol)
   Genes: NZ_CP032707_1_1326563_1327969 or NZ_CP032707_1_1634255_1632834 or NZ_CP032707_1_2027115_2025856
   KEGG R00264; MetaNetX MNXR106443

4. Acetaldehyde:NAD+ oxidoreductase, EC 1.2.1.5
   H2O + NAD + Acetaldehyde → 2 H+ + NADH + Acetate  (cytosol)
   Genes: NZ_CP032707_1_1326563_1327969 or NZ_CP032707_1_1634255_1632834 or NZ_CP032707_1_2027295_2025856
   KEGG R00710; MetaNetX MNXR95749

5. Acetaldehyde:NADP+ oxidoreductase, EC 1.2.1.5
   H2O + NADP + Acetaldehyde → 2 H+ + NADPH + Acetate  (cytosol)
   Genes: NZ_CP032707_1_1326563_1327969 or NZ_CP032707_1_1634273_1632831 or NZ_CP032707_1_2027295_2025856
   KEGG R00711; MetaNetX MNXR95750

6. 3-aminopropanal:NAD+ oxidoreductase, EC 1.2.1.5
   2 H+ + NADH + beta-Alanine ⇌ H2O + NAD + 3-Aminopropanal  (cytosol)
   Genes: NZ_CP032707_1_1326563_1327969 or NZ_CP032707_1_1634255_1632834 or NZ_CP032707_1_2027295_2025856
   KEGG R00904; MetaNetX MNXR95748

7. D-Glyceraldehyde:NAD+ oxidoreductase, EC 1.2.1.3, 1.1.1.70
   H2O + NAD + D-Glyceraldehyde → 2 H+ + NADH + Glycerate  (cytosol)
   Genes: NZ_CP032707_1_1326563_1327969 or NZ_CP032707_1_1634255_1632834 or NZ_CP032707_1_2027295_2025856
   KEGG R01752; MetaNetX MNXR100310

8. 4-Aminobutyraldehyde:NAD+ oxidoreductase, EC 1.2.1.3, 1.1.1.70
   H2O + NADP + 4-Aminobutanal → 2 H+ + NADPH + GABA  (cytosol)
   Genes: NZ_CP032707_1_1326563_1327969 or NZ_CP032707_1_1634255_1632834 or NZ_CP032707_1_2027295_2025856
   KEGG R01986; MetaNetX MNXR94991

9. 4-aminobutanal:NAD+ 1-oxidoreductase, EC 1.2.1.3, 1.1.1.70
   H2O + NAD + 4-Aminobutanal → 2 H+ + NADH + GABA  (cytosol)
   Genes: NZ_CP032707_1_1326563_1327969 or NZ_CP032707_1_1634255_1632834 or NZ_CP032707_1_2027295_2025856
   KEGG R02549; MetaNetX MNXR95191

10. Indole-3-acetaldehyde:NAD+ oxidoreductase, EC 1.2.1.3, 1.1.1.70
   H2O + NAD + Indoleacetaldehyde ⇌ 2 H+ + NADH + Indoleacetate  (cytosol)
   Genes: NZ_CP032707_1_1326563_1327969 or NZ_CP032707_1_1634255_1632834 or NZ_CP032707_1_2027295_2025856
   KEGG R02678; MetaNetX MNXR95744

11. 2-Propyn-1-al:NAD+ oxidoreductase, EC 1.2.1.3, 1.1.1.70
   H2O + NAD + 2-Propyn-1-al ⇌ 2 H+ + NADH + Propynoate  (cytosol)
   Genes: NZ_CP032707_1_1326563_1327969 or NZ_CP032707_1_1634255_1632834 or NZ_CP032707_1_2027295_2025856
   KEGG R02940; MetaNetX MNXR107839

12. D-Glucuronolactone:NAD+ oxidoreductase, EC 1.2.1.3, 1.1.1.70
   2 H2O + NAD + Glucurone → 3 H+ + NADH + D-Glucarate  (cytosol)
   Genes: NZ_CP032707_1_1326563_1327969 or NZ_CP032707_1_1634255_1632834 or NZ_CP032707_1_2027295_2025856
   KEGG R02957; MetaNetX MNXR95753

13. 4-Trimethylammoniobutanal:NAD+ 1-oxidoreductase, EC 1.2.1.47
   H2O + NAD + 4-Trimethylammoniobutanal ⇌ 2 H+ + NADH + gamma-butyrobetaine  (cytosol)
   Genes: NZ_CP032707_1_1326563_1327969 or NZ_CP032707_1_1634273_1632831 or NZ_CP032707_1_2027115_2025856
   KEGG R03283; MetaNetX MNXR108074

14. 3,4-Dihydroxyphenylacetaldehyde:NAD+ oxidoreductase, EC 1.2.1.29
   H2O + NAD + Protocatechuatealdehyde ⇌ 2 H+ + NADH + Homoprotocatechuate  (cytosol)
   Genes: NZ_CP032707_1_1326563_1327969 or NZ_CP032707_1_1634255_1632834 or NZ_CP032707_1_2027295_2025856
   KEGG R03300; MetaNetX MNXR94831

15. (S)-Methylmalonate semialdehyde:NAD+ oxidoreductase, EC 1.2.1.3, 1.1.1.70
   H2O + NAD + 3-Oxo-2-methylpropanoate ⇌ 2 H+ + NADH + Methylmalonate  (cytosol)
   Genes: NZ_CP032707_1_1326563_1327969 or NZ_CP032707_1_1634255_1632834 or NZ_CP032707_1_2027295_2025856

16. Imidazole acetaldehyde:NAD+ oxidoreductase, EC 1.2.1.3, 1.1.1.70
   H2O + NAD + Imidazole acetaldehyde ⇌ 2 H+ + NADH + 4-Imidazoleacetate  (cytosol)
   Genes: NZ_CP032707_1_1326563_1327969 or NZ_CP032707_1_1634255_1632834 or NZ_CP032707_1_2027295_2025856
   KEGG R04065; MetaNetX MNXR95745

17. 3alpha,7alpha-Dihydroxy-5beta-cholestan-26-al:NAD+ oxidoreductase, EC 1.2.1.3, 1.1.1.70
   H2O + NAD + 3alpha,7alpha-Dihydroxy-5beta-cholestan-26-al ⇌ 2 H+ + NADH + 3alpha,7alpha-Dihydroxy-5beta-cholestanate  (cytosol)
   Genes: NZ_CP032707_1_1326563_1327969 or NZ_CP032707_1_1634255_1632834 or NZ_CP032707_1_2027295_2025856
   KEGG R04506; MetaNetX MNXR108934

18. 3,4-Dihydroxymandelaldehyde:NAD+ oxidoreductase, EC 1.2.1.5
   H2O + NAD + 3,4-Dihydroxymandelaldehyde ⇌ 2 H+ + NADH + Dihydroxymandelic acid  (cytosol)
   Genes: NZ_CP032707_1_1326563_1327969 or NZ_CP032707_1_1634255_1632834 or NZ_CP032707_1_2027295_2025856
   KEGG R04882; MetaNetX MNXR109188

19. 3-Methoxy-4-hydroxyphenylglycolaldehyde:NAD+ oxidoreductase, EC 1.2.1.5
   H2O + NAD + 3-Methoxy-4-hydroxyphenylglycolaldehyde ⇌ 2 H+ + NADH + Vanillylmandelic acid  (cytosol)
   Genes: NZ_CP032707_1_1326563_1327969 or NZ_CP032707_1_1634255_1632834 or NZ_CP032707_1_2027295_2025856
   KEGG R04891; MetaNetX MNXR109196

20. 5-Hydroxyindoleacetaldehyde:NAD+ oxidoreductase, EC 1.2.1.3, 1.1.1.70
   H2O + NAD + 5-Hydroxyindoleacetaldehyde ⇌ 2 H+ + NADH + 5-Hydroxyindoleacetate  (cytosol)
   Genes: NZ_CP032707_1_1326563_1327969 or NZ_CP032707_1_1634255_1632834 or NZ_CP032707_1_2027295_2025856
   KEGG R04903; MetaNetX MNXR109205

21. N4-Acetylaminobutanal:NAD+ oxidoreductase, EC 1.2.1.3, 1.1.1.70
   H2O + NAD + N4-Acetylaminobutanal ⇌ 2 H+ + NADH + 4-Acetamidobutanoate  (cytosol)
   Genes: NZ_CP032707_1_1326563_1327969 or NZ_CP032707_1_1634255_1632834 or NZ_CP032707_1_2027295_2025856
   KEGG R05050; MetaNetX MNXR101805

22. 6-Oxohexanoate:NADP oxidoreductase, EC 1.2.1.63
   H2O + NADP + 6-Oxohexanoate ⇌ 2 H+ + NADPH + Adipate  (cytosol)
   Genes: NZ_CP032707_1_1326563_1327969 or NZ_CP032707_1_1634255_1632834 or NZ_CP032707_1_2027115_2025856
   KEGG R05099; MetaNetX MNXR109317

23. Chloroacetaldehyde:NAD+ oxidoreductase, EC 1.2.1.3, 1.1.1.70
   H2O + NAD + 2-Chloroethanal ⇌ 2 H+ + NADH + Chloroacetic acid  (cytosol)
   Genes: NZ_CP032707_1_1326563_1327969 or NZ_CP032707_1_1634255_1632834 or NZ_CP032707_1_2027295_2025856
   KEGG R05286; MetaNetX MNXR109457

24. Aldehyde:NAD+ oxidoreductase, EC 1.2.1.3, 1.1.1.70
   H2O + NAD + Perillaldehyde ⇌ 2 H+ + NADH + Perillic acid  (cytosol)
   Genes: NZ_CP032707_1_1326563_1327969 or NZ_CP032707_1_1634255_1632834 or NZ_CP032707_1_2027295_2025856
   KEGG R06366; MetaNetX MNXR110183

25. NADH:ubiquinone oxidoreductase, EC 1.6.5.9
   H+ + NADH + Q → NAD + QH2  (cytosol)
   Genes: NZ_CP032707_1_2890035_2888701 and NZ_CP032707_1_2895007_2894015 and NZ_CP032707_1_2898381_2897185

26. 1-octanal dehydrogenase (NAD+), EC 1.2.1.3, 1.1.1.70
   H2O + NAD + octanal ⇌ 2 H+ + NADH + octanoate  (cytosol)
   Genes: NZ_CP032707_1_1326563_1327969 or NZ_CP032707_1_1634255_1632834 or NZ_CP032707_1_2027295_2025856
   MetaNetX MNXR95760

27. fatty aldehyde dehydrogenase, EC 1.2.1.3, 1.1.1.70
   H2O + NAD + 1-Octanal ⇌ 2 H+ + NADH + octanoate  (cytosol)
   Genes: NZ_CP032707_1_1326563_1327969 or NZ_CP032707_1_1634255_1632834 or NZ_CP032707_1_2027295_2025856

28. NAD kinase (GTP), EC 2.7.1.23
   NAD + GTP → H+ + NADP + GDP  (cytosol)
   Genes: NZ_CP032707_1_2176861_2176166

29. NAD kinase (dATP), EC 2.7.1.23
   NAD + dATP → H+ + NADP + dADP  (cytosol)
   Genes: NZ_CP032707_1_2176861_2176166

30. NAD kinase (dGTP), EC 2.7.1.23
   NAD + dGTP → H+ + NADP + dGDP  (cytosol)
   Genes: NZ_CP032707_1_2176861_2176166

31. NAD kinase (dCTP), EC 2.7.1.23
   NAD + dCTP → H+ + NADP + dCDP  (cytosol)
   Genes: NZ_CP032707_1_2176861_2176166

32. NAD kinase (dTTP), EC 2.7.1.23
   NAD + TTP → H+ + NADP + dTDP  (cytosol)
   Genes: NZ_CP032707_1_2176861_2176166

33. 3-Butyn-1-al:NAD+ oxidoreductase, EC 1.2.1.3, 1.1.1.70
   H2O + NAD + 3-Butyn-1-al ⇌ 2 H+ + NADH + 3-Butynoate  (cytosol)
   Genes: NZ_CP032707_1_1326563_1327969 or NZ_CP032707_1_1634255_1632834 or NZ_CP032707_1_2027295_2025856

Genes: NZ_CP032707_1_2176861_2176166, NZ_CP032707_1_1326563_1327969, NZ_CP032707_1_1634255_1632834, NZ_CP032707_1_2027115_2025856, NZ_CP032707_1_2027295_2025856, NZ_CP032707_1_1634273_1632831, NZ_CP032707_1_2890035_2888701, NZ_CP032707_1_2895007_2894015, NZ_CP032707_1_2898381_2897185